Aminosugar metabolism in Tropheryma whipplei str Twist
Subsystem of AGORA2 Tropheryma whipplei str Twist, a genome-scale metabolic model of Tropheryma whipplei str Twist, version 2.01. It holds 6 reactions and 3 genes.

reaction | equation | compartment | EC | gene rule | PMID
GF6PTA: Glutamine-Fructose-6-Phosphate Transaminase | D-Fructose 6-phosphate + L-glutamine -> D-Glucosamine 6-phosphate + L-glutamate | cytosol | 2.6.1.16 | 203267.6.775.peg | -
UAGDP: UDP-N-Acetylglucosamine Diphosphorylase | N-Acetyl-D-glucosamine 1-phosphate + H+ + UTP -> Diphosphate + UDP-N-acetyl-alpha-D-glucosamine(2-) | cytosol | 2.7.7.23 | 203267.6.255_5_4.peg | -
UAG2E: UDP-N-acetylglucosamine 2-epimerase | UDP-N-acetyl-alpha-D-glucosamine(2-) <-> UDP-N-acetyl-D-mannosamine | cytosol | 5.1.3.14 | - | -
UACMAMAT: beta-1,4-N-acetylmannosaminyltransferase | UDP-N-acetyl-D-mannosamine + Undecaprenyl diphospho N-acetyl-glucosamine <-> N-Acetyl-beta-D-mannosaminyl-1,4-N-acetyl-D- glucosaminyldiphosphoundecaprenol + H+ + UDP | cytosol | 2.4.1.187 | - | -
UAG4E: UDP-N-Acetylglucosamine 4-Epimerase | UDP-N-acetyl-alpha-D-glucosamine(2-) <-> UDP-N-acetyl-D-galactosamine(2-) | cytosol | 5.1.3.7 | - | -
UAGCVT_r: UDP-N-acetylglucosamine 1-carboxyvinyltransferase (EC 2.5.1.7) | Phosphoenolpyruvate + UDP-N-acetyl-alpha-D-glucosamine(2-) <-> phosphate + UDP-N-acetyl-3-O-(1-carboxyvinyl)-D-glucosamine | cytosol | 2.5.1.7 | g.338.peg.510 | -

Genes: 203267.6.775.peg, g.338.peg.510, 203267.6.255_5_4.peg